One subsystem of Anaerotruncus_SEED_model (itsamit/BovineGut), a genome-scale metabolic model of an organism or community that the file does not name: 3 reactions and 4 genes.
The model file names no subsystems; reactions are grouped by the subsystem or pathway that their identifiers have in BiGG, VMH, KEGG or MetaCyc, so a group may be only a fragment of its pathway.

- ATP + Inositol 1,3,4-trisphosphate <=> ADP + Inositol 1,3,4,5-tetrakisphosphate in the cytosol_0. ATP:1D-myo-inositol-1,3,4-trisphosphate 5-phosphotransferase (EC 2.7.1.134, 2.7.1.159), encoded by fig|6666666.1104744.peg.1260 or fig|6666666.1104744.peg.4226 or fig|6666666.1104744.peg.2429.
- ATP + Inositol 1,3,4-trisphosphate <=> ADP + Inositol 1,3,4,6-tetrakisphosphate in the cytosol_0. ATP:1D-myo-inositol-1,3,4-trisphosphate 6-phosphotransferase (EC 2.7.1.159), encoded by fig|6666666.1104744.peg.2429 or fig|6666666.1104744.peg.1260 or fig|6666666.1104744.peg.4226.
- H2O + Phytate <=> Phosphate + H+ + Inositol 1,2,3,5,6-pentakisphosphate in the cytosol_0. myo inositol hexakisphosphate 4 phosphohydrolase (EC 3.1.3.26, 3.1.3.62), encoded by fig|6666666.1104744.peg.1937.

Subsystem: Inositol phosphate metabolism